One subsystem of 892_or_mb1_mdr_rdr_dp_mb2_lib_bz_fix (JorgeAEP/JorgeEspejel_MasterThesis), a genome-scale metabolic model of an organism or community that the file does not name: 3 reactions and 2 genes.
The model file names no subsystems; reactions are grouped by the subsystem or pathway that their identifiers have in BiGG, VMH, KEGG or MetaCyc, so a group may be only a fragment of its pathway.

- Pyruvate + 2-Aminoethylphosphonate <=> L-Alanine + Phosphonoacetaldehyde in the cytosol. 2 aminoethylphosphonate pyruvate transaminase, encoded by OIDAAP_03297.
- NADH + O2 + Phosphonoacetaldehyde <=> H2O + NAD+ + Phosphonoacetate in the cytosol. Phosphonoaldehyde dehydrogenase   NADH, no gene assigned.
- H2O + Phosphonoacetate => Acetate + Phosphate in the cytosol. Phosphonoacetate hydrolase, encoded by OIDAAP_06293.

Genes: OIDAAP_03297, OIDAAP_06293

Subsystem: Phosphonate and phosphinate metabolism